A KEGG organism pathway
Organism: Leptospira biflexa serovar Patoc Patoc 1 (Ames) (Prokaryotes > Bacteria > Spirochaetota > Leptospira)
Genes are placed on KEGG's reference pathway by orthology. The organism may not use every step.

[Genes]
  mfd (LBF_1770): Transcription-repair coupling factor [K03723; EC 5.6.2.4]
  uvrA (LBF_1784): Excinuclease ABC, subunit [K03701]
  uvrB (LBF_0814): Helicase subunit of the DNA excision repair complex [K03702]
  uvrC (LBF_2022): Excinuclease ABC, subunit [K03703]

Name of this pathway: Nucleotide excision repair - Leptospira biflexa serovar Patoc Patoc 1 (Ames)
KEGG pathway lbf03420
Class: Genetic Information Processing > Replication and repair
